EMBL GEMs Lactobacillus rogosae ATCC 27753: genome-scale metabolic model of Lactobacillus rogosae ATCC 27753
Built automatically with CarveMe from the RefSeq genome (Machado et al. 2018, PMID 30192979).

The model has 1081 reactions, 843 metabolites and 461 genes. Metabolites by compartment: cytosol 599, extracellular space 125, periplasm 119.
The model file names no subsystems; reactions are grouped by the subsystem or pathway that their identifiers have in BiGG, VMH, KEGG or MetaCyc, so a group may be only a fragment of its pathway.

Subsystems (reactions, genes):
- Exchange and demand reactions: 125, 0
- Cell Envelope Biosynthesis: 103, 31
- Glycerophospholipid metabolism: 86, 12
- Cofactor and Prosthetic Group Biosynthesis: 76, 55
- Nucleotide Salvage Pathway: 73, 36
- Transport, Inner Membrane: 65, 20
- Alternate Carbon Metabolism: 58, 49
- Transport, Outer Membrane Porin: 51, 2
- Transport: 46, 48
- Transport, extracellular: 30, 15
- Membrane Lipid Metabolism: 29, 8
- Inorganic Ion Transport and Metabolism: 25, 10
- Arginine and proline metabolism: 22, 18
- Purine and Pyrimidine Biosynthesis: 22, 23
- Tyrosine, Tryptophan, and Phenylalanine Metabolism: 21, 26
- Glycolysis / Gluconeogenesis: 18, 26
- Valine, leucine, and isoleucine metabolism: 15, 11
- Methionine Metabolism: 14, 13
- Cysteine Metabolism: 11, 10
- Threonine and Lysine Metabolism: 11, 13
- Histidine metabolism: 10, 10
- Folate Metabolism: 10, 8
- Pyruvate metabolism: 9, 8
- Reactions with no subsystem: 9, 6
- Pentose phosphate pathway: 9, 7
- Citric Acid Cycle: 8, 8
- Transport, Outer Membrane: 7, 2
- Fatty Acid Metabolism: 7, 0
- Alanine and Aspartate Metabolism: 6, 6
- Glycine and Serine Metabolism: 6, 7
- Vitamins and Cofactor Biosynthesis: 6, 4
- Amino Acid Metabolism: 5, 5
- Anaplerotic Reactions: 4, 3
- Lysine biosynthesis: 3, 1
- Nucleotide Metabolism: 3, 3
- Aromatic Compound degradation: 3, 1
- Pyrimidine metabolism: 3, 3
- Fatty acid activation: 3, 1
- Galactose metabolism: 3, 2
- Glutamate metabolism: 3, 5
- Methylglyoxal Metabolism: 3, 4
- Glycine, serine, alanine, and threonine metabolism: 3, 3
- Nucleotides: 2, 3
- Carbohydrates and related molecules: 2, 0
- Nitrogen metabolism: 2, 1
- Purine metabolism: 2, 0
- Riboflavin metabolism: 2, 1
- Polyprenyl Metabolism: 2, 1
- Fructose and mannose metabolism: 2, 1
- Energy Metabolism: 2, 1
- Amino acids and related molecules: 2, 2
- Biomass and maintenance functions: 2, 3
- Respiration: 2, 2
- Urea cycle and metabolism of amino groups: 1, 0
- Aminosugars metabolism: 1, 0
- Glycerolipid metabolism: 1, 1
- Phenylalanine, tyrosine and tryptophan biosynthesis: 1, 2
- Alternate Carbon and Nitrogen source, Amines and Polyamines Metabolism: 1, 0
- Coenzymes and prosthetic groups: 1, 1
- Other Amino Acid Metabolism: 1, 1
- Glycine, serine and threonine metabolism: 1, 1
- Fatty Acid Degradation: 1, 1
- Phosphate and sulfur: 1, 0
- Membrane bioenergetics: 1, 1
- Putative Transporters: 1, 0
- Calvin cycle/Pentose phosphate pathway: 1, 0
- Nitrite metabolism: 1, 1
- Butanoate metabolism: 1, 0
- Citrate cycle (TCA cycle): 1, 0
- Murein Recycling: 1, 1
- Starch and sucrose metabolism: 1, 1
- Photosynthesis: 1, 1
- NAD Metabolism: 1, 1
- Nitrate Reduction Pathway: 1, 0
- TCA cycle: 1, 1
- Propanoate metabolism: 1, 1
- Central Metabolism: 1, 1
- Nucleotides and nucleic acids: 1, 1
- Starch metabolism: 1, 1
- Secondary transporters: 1, 1
- SUCC transport: 1, 1
- Lipopolysaccharide biosynthesis: 1, 1
- Cofactor and Prosthetic Group Metabolism: 1, 3
- Thiamine metabolism: 1, 0
- Oxidative Phosphorylation: 1, 2
- Tryptophan metabolism: 1, 1
- Sulfur metabolism: 1, 0
- Aminosugar metabolism: 1, 0

Biomass reaction Biomass reaction: 0.000215957 10-Formyltetrahydrofolate + 0.497466 L-Alanine + 0.000215957 S-Adenosyl-L-methionine + 0.286451 L-Arginine + 0.233442 L-Asparagine + 0.233442 L-Aspartate + 52.4155 ATP + 0.00504062 Calcium + 0.00504062 Chloride + 0.000557809 Coenzyme A + 9.68419e-05 Co2+ + 0.129292 CTP + 0.000686609 Cu2+ + 0.0886878 L-Cysteine + 0.0253397 DATP + 0.0261638 DCTP + 0.0261638 DGTP + 0.0253397 DTTP + 0.000215957 Flavin adenine dinucleotide oxidized + 0.00650293 Fe2+ + 0.00756142 Fe3+ + 0.254849 L-Glutamine + 0.254849 L-Glutamate + 0.59329 Glycine + 0.208303 GTP + 47.0666 H2O + 0.0917461 L-Histidine + 0.281354 L-Isoleucine + 0.189029 Potassium + 0.436303 L-Leucine + 0.332324 L-Lysine + 0.148832 L-Methionine + 0.00840103 Magnesium + 0.000215957 5,10-Methylenetetrahydrofolate + 0.000669178 Mn2+ + 9.68419e-05 Menaquinol 8 + 0.00177318 Nicotinamide adenine dinucleotide + 0.000432883 Nicotinamide adenine dinucleotide phosphate + 0.179414 L-Phenylalanine + 0.214074 L-Proline + 0.000215957 Pyridoxal 5'-phosphate + 0.000215957 Riboflavin + 0.208977 L-Serine + 0.004201 Sulfate + 0.000215957 5,6,7,8-Tetrahydrofolate + 0.000215957 Thiamine diphosphate + 0.245675 L-Threonine + 0.0550478 L-Tryptophan + 0.133541 L-Tyrosine + 0.0968419 Undecaprenyl-diphospho-N-acetylmuramoyl-(N-acetylglucosamine)-L-ala-D-glu-meso-2,6-diaminopimeloyl-D-ala-D-ala + 0.139553 UTP + 0.409798 L-Valine + 0.000330231 Zinc => 52.2462 ADP + 52.2462 H+ + 52.242 Phosphate + 0.749462 Diphosphate